DNA replication - Saccharolobus islandicus M.14.25
KEGG pathway sia03030
Organism: Saccharolobus islandicus M.14.25 (Prokaryotes > Archaea > Thermoproteota > Saccharolobus)
Genes are placed on KEGG's reference pathway by orthology. The organism may not use every step.
Class: Genetic Information Processing > Replication and repair

Genes:
- M1425_2041: TOPRIM domain protein [K02316; EC 2.7.7.101]
- M1425_0178: ribonuclease HII [K03470; EC 3.1.26.4]
- M1425_0769: DNA polymerase elongation subunit (family B) [K02319; EC 2.7.7.7]
- M1425_1576: DNA polymerase B region [K02319; EC 2.7.7.7]
- M1425_2040: DNA polymerase B exonuclease [K02319; EC 2.7.7.7]
- M1425_1367: MCM family protein [K10726; EC 5.6.2.3]
- M1425_1173: DNA primase small subunit [K02683; EC 2.7.7.102]
- M1425_1571: DNA primase, large subunit [K18882]
- M1425_1174: proliferating cell nuclear antigen PcnA [K04802]
- M1425_1698: proliferating cell nuclear antigen PcnA [K04802]
- M1425_1706: proliferating cell nuclear antigen-like protein [K04802]
- M1425_1374: Replication factor C [K04801]
- M1425_1373: AAA ATPase central domain protein [K04800]
- M1425_1957: XPG I domain protein [K04799; EC 3.1.-.-]
- M1425_1945: DNA ligase I, ATP-dependent Dnl1 [K10747; EC 6.5.1.1, 6.5.1.6, 6.5.1.7]
